161 (SBRG/bigg_models): Membrane Lipid Metabolism
Organism: an organism or community that the file does not name
52 reactions and 14 genes.

1. Acyl-CoA dehydrogenase (butanoyl-CoA), EC 1.3.3.6, 1.3.8.1, 1.3.8.7
   Butanoyl-CoA + FAD ⇌ FADH2 + Crotonoyl-CoA  (cytosol)
   Genes: fadE

2. 3-hydroxyacyl-CoA dehydratase (3-hydroxybutanoyl-CoA), EC 4.2.1.150, 4.2.1.17, 4.2.1.55
   (S)-3-Hydroxybutanoyl-CoA ⇌ H2O + Crotonoyl-CoA  (cytosol)
   Genes: SDY_3899 or SDY_2542

3. Acyl-CoA dehydrogenase (hexanoyl-CoA), EC 1.3.99.3
   Hexanoyl-CoA (n-C6:0CoA) + FAD ⇌ FADH2 + trans-Hex-2-enoyl-CoA  (cytosol)
   Genes: fadE

4. 3-hydroxyacyl-CoA dehydratase (3-hydroxyhexanoyl-CoA), EC 4.2.1.17, 4.2.1.74
   (S)-3-Hydroxyhexanoyl-CoA ⇌ H2O + trans-Hex-2-enoyl-CoA  (cytosol)
   Genes: SDY_3899 or SDY_2542

5. Acyl-CoA dehydrogenase (octanoyl-CoA), EC 1.3.3.6, 1.3.8.7, 1.3.8.8
   Octanoyl-CoA (n-C8:0CoA) + FAD ⇌ FADH2 + trans-Oct-2-enoyl-CoA  (cytosol)
   Genes: fadE

6. 3-hydroxyacyl-CoA dehydratase (3-hydroxyoctanoyl-CoA), EC 4.2.1.17, 4.2.1.74
   (S)-3-Hydroxyoctanoyl-CoA ⇌ H2O + trans-Oct-2-enoyl-CoA  (cytosol)
   Genes: SDY_3899 or SDY_2542

7. Acyl-CoA dehydrogenase (decanoyl-CoA), EC 1.3.99.3
   Decanoyl-CoA (n-C10:0CoA) + FAD ⇌ FADH2 + trans-Dec-2-enoyl-CoA  (cytosol)
   Genes: fadE

8. 3-hydroxyacyl-CoA dehydratase (3-hydroxydecanoyl-CoA), EC 4.2.1.17, 4.2.1.74
   (S)-3-Hydroxydecanoyl-CoA ⇌ H2O + trans-Dec-2-enoyl-CoA  (cytosol)
   Genes: SDY_3899 or SDY_2542

9. Acyl-CoA dehydrogenase (dodecanoyl-CoA), EC 1.3.3.6, 1.3.8.7, 1.3.8.8
   Dodecanoyl-CoA (n-C12:0CoA) + FAD ⇌ FADH2 + trans-Dodec-2-enoyl-CoA  (cytosol)
   Genes: fadE

10. 3-hydroxyacyl-CoA dehydratase (3-hydroxydodecanoyl-CoA), EC 4.2.1.17, 4.2.1.74
   (S)-3-Hydroxydodecanoyl-CoA ⇌ H2O + trans-Dodec-2-enoyl-CoA  (cytosol)
   Genes: SDY_3899 or SDY_2542

11. Acyl-CoA dehydrogenase (tetradecanoyl-CoA), EC 1.3.3.6, 1.3.8.7, 1.3.8.8
   Tetradecanoyl-CoA (n-C14:0CoA) + FAD ⇌ FADH2 + trans-Tetradec-2-enoyl-CoA  (cytosol)
   Genes: fadE

12. 3-cis-2-trans-enoyl-CoA isomerase, EC 5.3.3.8
   Tetradecenoyl-CoA (n-C14:1CoA) ⇌ trans-Tetradec-2-enoyl-CoA  (cytosol)
   Genes: SDY_3899

13. 3-hydroxyacyl-CoA dehydratase (3-hydroxytetradecanoyl-CoA), EC 4.2.1.17, 4.2.1.74
   (S)-3-Hydroxytetradecanoyl-CoA ⇌ H2O + trans-Tetradec-2-enoyl-CoA  (cytosol)
   Genes: SDY_3899 or SDY_2542

14. Acyl-CoA dehydrogenase (octadecanoyl-CoA)
   Stearoyl-CoA (n-C18:0CoA) + FAD ⇌ FADH2 + trans-Octadec-2-enoyl-CoA  (cytosol)
   Genes: fadE

15. 3-cis-2-trans-enoyl-CoA isomerase, EC 5.3.3.8
   Octadecenoyl-CoA (n-C18:1CoA) ⇌ trans-Octadec-2-enoyl-CoA  (cytosol)
   Genes: SDY_3899

16. 3-hydroxyacyl-CoA dehydratase (3-hydroxyoctadecanoyl-CoA), EC 4.2.1.134, 4.2.1.17
   (S)-3-Hydroxyoctadecanoyl-CoA ⇌ trans-Octadec-2-enoyl-CoA + H2O  (cytosol)
   Genes: SDY_3899 or SDY_2542

17. 3-cis-2-trans-enoyl-CoA isomerase, EC 5.3.3.8
   Hexadecenoyl-CoA (n-C16:1CoA) ⇌ trans-Hexadec-2-enoyl-CoA  (cytosol)
   Genes: SDY_3899

18. Acyl-CoA dehydrogenase (hexadecanoyl-CoA), EC 1.3.3.6, 1.3.8.7, 1.3.8.8
   FAD + Palmitoyl-CoA (n-C16:0CoA) ⇌ FADH2 + trans-Hexadec-2-enoyl-CoA  (cytosol)
   Genes: fadE

19. 3-hydroxyacyl-CoA dehydratase (3-hydroxyhexadecanoyl-CoA), EC 4.2.1.17, 4.2.1.74
   (S)-3-Hydroxyhexadecanoyl-CoA ⇌ trans-Hexadec-2-enoyl-CoA + H2O  (cytosol)
   Genes: SDY_3899 or SDY_2542

20. ODECOAI
   Octadecenoyl-CoA (n-C18:1CoA) → trans-Octadec-2-enoyl-CoA  (cytosol)
   Genes: SDY_3899

21. HDCOAI
   Hexadecenoyl-CoA (n-C16:1CoA) → trans-Hexadec-2-enoyl-CoA  (cytosol)
   Genes: SDY_3899

22. TDECOAI
   Tetradecenoyl-CoA (n-C14:1CoA) → trans-Tetradec-2-enoyl-CoA  (cytosol)
   Genes: SDY_3899

23. Acetyl-CoA C-acetyltransferase, EC 2.3.1.9
   2 Acetyl-CoA ⇌ CoA + Acetoacetyl-CoA  (cytosol)
   Genes: SDY_2543 or SDY_3900

24. 3-hydroxyacyl-CoA dehydrogenase (acetoacetyl-CoA), EC 1.1.1.35
   H+ + NADH + Acetoacetyl-CoA ⇌ (S)-3-Hydroxybutanoyl-CoA + NAD+  (cytosol)
   Genes: SDY_3899 or SDY_2542

25. 3-hydroxyacyl-CoA dehydrogenase (acetoacetyl-CoA), EC 1.1.1.35
   (S)-3-Hydroxybutanoyl-CoA + NAD+ → H+ + Acetoacetyl-CoA + NADH  (cytosol)
   Genes: SDY_3899 or SDY_2542

26. Acetyl-CoA C-acyltransferase (butanoyl-CoA) (r), EC 2.3.1.16, 2.3.1.9
   Acetyl-CoA + Butanoyl-CoA ⇌ CoA + 3-Oxohexanoyl-CoA  (cytosol)
   Genes: SDY_2543 or SDY_3900

27. 3-hydroxyacyl-CoA dehydrogenase (3-oxohexanoyl-CoA), EC 1.1.1.211, 1.1.1.35
   H+ + NADH + 3-Oxohexanoyl-CoA ⇌ (S)-3-Hydroxyhexanoyl-CoA + NAD+  (cytosol)
   Genes: SDY_3899 or SDY_2542

28. 3-hydroxyacyl-CoA dehydrogenase (3-oxohexanoyl-CoA), EC 1.1.1.211, 1.1.1.35
   (S)-3-Hydroxyhexanoyl-CoA + NAD+ → H+ + NADH + 3-Oxohexanoyl-CoA  (cytosol)
   Genes: SDY_3899 or SDY_2542

29. Acetyl-CoA C-acyltransferase (hexanoyl-CoA) (r), EC 2.3.1.9
   Acetyl-CoA + Hexanoyl-CoA (n-C6:0CoA) ⇌ CoA + 3-Oxooctanoyl-CoA  (cytosol)
   Genes: SDY_2543 or SDY_3900

30. 3-hydroxyacyl-CoA dehydrogenase (3-oxooctanoyl-CoA), EC 1.1.1.211, 1.1.1.35
   H+ + NADH + 3-Oxooctanoyl-CoA ⇌ NAD+ + (S)-3-Hydroxyoctanoyl-CoA  (cytosol)
   Genes: SDY_3899 or SDY_2542

31. 3-hydroxyacyl-CoA dehydrogenase (3-oxooctanoyl-CoA), EC 1.1.1.211, 1.1.1.35
   NAD+ + (S)-3-Hydroxyoctanoyl-CoA → H+ + NADH + 3-Oxooctanoyl-CoA  (cytosol)
   Genes: SDY_2542 or SDY_3899

32. Acetyl-CoA C-acyltransferase (octanoyl-CoA) (r), EC 2.3.1.16, 2.3.1.9
   Acetyl-CoA + Octanoyl-CoA (n-C8:0CoA) ⇌ CoA + 3-Oxodecanoyl-CoA  (cytosol)
   Genes: SDY_2543 or SDY_3900

33. 3-hydroxyacyl-CoA dehydrogenase (3-oxodecanoyl-CoA), EC 1.1.1.211, 1.1.1.35
   H+ + NADH + 3-Oxodecanoyl-CoA ⇌ NAD+ + (S)-3-Hydroxydecanoyl-CoA  (cytosol)
   Genes: SDY_3899 or SDY_2542

34. 3-hydroxyacyl-CoA dehydrogenase (3-oxodecanoyl-CoA), EC 1.1.1.211, 1.1.1.35
   NAD+ + (S)-3-Hydroxydecanoyl-CoA → H+ + NADH + 3-Oxodecanoyl-CoA  (cytosol)
   Genes: SDY_3899 or SDY_2542

35. Acetyl-CoA C-acyltransferase (decanoyl-CoA) (r), EC 2.3.1.9
   Decanoyl-CoA (n-C10:0CoA) + Acetyl-CoA ⇌ CoA + 3-Oxododecanoyl-CoA  (cytosol)
   Genes: SDY_2543 or SDY_3900

36. 3-hydroxyacyl-CoA dehydrogenase (3-oxododecanoyl-CoA), EC 1.1.1.211, 1.1.1.35
   H+ + 3-Oxododecanoyl-CoA + NADH ⇌ (S)-3-Hydroxydodecanoyl-CoA + NAD+  (cytosol)
   Genes: SDY_3899 or SDY_2542

37. 3-hydroxyacyl-CoA dehydrogenase (3-oxododecanoyl-CoA), EC 1.1.1.211, 1.1.1.35
   (S)-3-Hydroxydodecanoyl-CoA + NAD+ → NADH + H+ + 3-Oxododecanoyl-CoA  (cytosol)
   Genes: SDY_3899 or SDY_2542

38. Acetyl-CoA C-acyltransferase (dodecanoyl-CoA) (r), EC 2.3.1.16, 2.3.1.9
   Acetyl-CoA + Dodecanoyl-CoA (n-C12:0CoA) ⇌ CoA + 3-Oxotetradecanoyl-CoA  (cytosol)
   Genes: SDY_2543 or SDY_3900

39. 3-hydroxyacyl-CoA dehydrogenase (3-oxotetradecanoyl-CoA), EC 1.1.1.211, 1.1.1.35
   H+ + 3-Oxotetradecanoyl-CoA + NADH ⇌ (S)-3-Hydroxytetradecanoyl-CoA + NAD+  (cytosol)
   Genes: SDY_3899 or SDY_2542

40. 3-hydroxyacyl-CoA dehydrogenase (3-oxotetradecanoyl-CoA), EC 1.1.1.211, 1.1.1.35
   (S)-3-Hydroxytetradecanoyl-CoA + NAD+ → H+ + 3-Oxotetradecanoyl-CoA + NADH  (cytosol)
   Genes: SDY_3899 or SDY_2542

41. Acetyl-CoA C-acyltransferase (tetradecanoyl-CoA) (r), EC 2.3.1.155, 2.3.1.16, 2.3.1.9
   Tetradecanoyl-CoA (n-C14:0CoA) + Acetyl-CoA ⇌ CoA + 3-Oxohexadecanoyl-CoA  (cytosol)
   Genes: SDY_2543 or SDY_3900

42. 3-hydroxyacyl-CoA dehydrogenase (3-oxohexadecanoyl-CoA), EC 1.1.1.211, 1.1.1.35
   NADH + H+ + 3-Oxohexadecanoyl-CoA ⇌ (S)-3-Hydroxyhexadecanoyl-CoA + NAD+  (cytosol)
   Genes: SDY_3899 or SDY_2542

43. 3-hydroxyacyl-CoA dehydrogenase (3-oxohexadecanoyl-CoA), EC 1.1.1.211, 1.1.1.35
   (S)-3-Hydroxyhexadecanoyl-CoA + NAD+ → NADH + H+ + 3-Oxohexadecanoyl-CoA  (cytosol)
   Genes: SDY_3899 or SDY_2542

44. Acetyl-CoA acyltransferase (hexadecanoyl-CoA), (r)
   3-Oxooctadecanoyl-CoA + CoA ⇌ Acetyl-CoA + Palmitoyl-CoA (n-C16:0CoA)  (cytosol)
   Genes: SDY_2543 or SDY_3900

45. Acetyl-CoA carboxylase, EC 6.4.1.2
   Bicarbonate + ATP + Acetyl-CoA → Phosphate + H+ + ADP + Malonyl-CoA  (cytosol)
   Genes: SDY_0201 and SDY_2515 and SDY_3432 and SDY_3433

46. Malonyl-CoA-ACP transacylase, EC 2.3.1.-, 2.3.1.0, 2.3.1.39
   acyl carrier protein + Malonyl-CoA ⇌ CoA + Malonyl-[acyl-carrier protein]  (cytosol)
   Genes: SDY_2056 and SDY_2058

47. Beta-ketoacyl-ACP synthase, EC 2.3.1.-, 2.3.1.179, 2.3.1.180
   H+ + Acetyl-ACP + Malonyl-[acyl-carrier protein] → acyl carrier protein + CO2 + Acetoacetyl-ACP  (cytosol)
   Genes: SDY_2522 or SDY_2055

48. Acetyl-CoA ACP transacylase, EC 2.3.1.-, 2.3.1.179, 2.3.1.180
   acyl carrier protein + Acetyl-CoA ⇌ CoA + Acetyl-ACP  (cytosol)
   Genes: SDY_2056 and SDY_2059

49. Beta-ketoacyl-ACP synthase (2), EC 2.3.1.180
   H+ + Malonyl-[acyl-carrier protein] + Acetyl-CoA → CO2 + CoA + Acetoacetyl-ACP  (cytosol)
   Genes: SDY_2059

50. Malonyl-ACP decarboxylase, EC 2.3.1, 4.1.1.87
   H+ + Malonyl-[acyl-carrier protein] → CO2 + Acetyl-ACP  (cytosol)
   Genes: SDY_2522

51. 3-hydroxyacyl-CoA dehydrogenase (3-oxooctadecanoyl-CoA), peroxisomal, EC 1.1.1.35
   H+ + NADH + 3-Oxooctadecanoyl-CoA ⇌ NAD+ + (S)-3-Hydroxyoctadecanoyl-CoA  (cytosol)
   Genes: SDY_3899 or SDY_2542

52. 3-hydroxyacyl-CoA dehydrogenase (3-oxooctadecanoyl-CoA), EC 1.1.1.35
   (S)-3-Hydroxyoctadecanoyl-CoA + NAD+ → H+ + 3-Oxooctadecanoyl-CoA + NADH  (cytosol)
   Genes: SDY_3899 or SDY_2542

Genes: SDY_2543, SDY_3900, SDY_0201, SDY_2515, SDY_3432, SDY_3433, fadE, SDY_2056, SDY_2059, SDY_3899, SDY_2542, SDY_2522, SDY_2055, SDY_2058